One subsystem of recon (ImNotaGit/MTA), a genome-scale metabolic model of Homo sapiens: 16 reactions and 15 genes.

- H2O + de-Fuc form of PA6 (w/o peptide linkage) -> N-Acetyl-D-glucosamine + de-Fuc, reducing GlcNAc removed form of PA6 (w/o peptide linkage) in the cytosol. endo-beta-N-acetylglucosaminidase, encoded by ENGASE.
- 2 H2O + de-Fuc, reducing GlcNAc removed form of PA6 (w/o peptide linkage) -> 2 N-Acetylneuraminate + de-Fuc, reducing GlcNAc removed, de-Sia form of PA6 (w/o peptide linkage) in the cytosol. sialidase, encoded by (NEU2) or (NEU4).
- 2 H2O + (alpha-D-mannosyl)2-beta-D-mannosyl-N-acetylglucosamine -> 2 D-Mannose + beta-1,4-mannose-N-acetylglucosamine in the cytosol. alpha-mannosidase, encoded by MAN2C1.
- H2O + N-Acetyl-beta-D-glucosaminyl-1,2-alpha-D-mannosyl-1,3-(N-acetyl-beta-D-glucosaminyl-1,2-alpha-D-mannosyl-1,6)-(N-acetyl-beta-D-glucosaminyl-1,4)-beta-D-mannosyl-1,4-N-acetyl-beta-D-glucosaminyl-R -> protein-linked asparagine residue (N-glycosylation site) + n2m2nmasn (w/o peptide linkage) in the lysosome. glycosylasparaginase, lysosomal, encoded by AGA.
- H2O + n2m2nmasn (w/o peptide linkage) -> N-Acetyl-D-glucosamine + reducing GlcNAc removed form of n2m2nmasn (w/o peptide) in the lysosome. endo-beta-N-acetylglucosaminidase, lysosomal, no gene assigned.
- 3 H2O + reducing GlcNAc removed form of n2m2nmasn (w/o peptide) -> 3 N-Acetyl-D-glucosamine + (alpha-D-mannosyl)2-beta-D-mannosyl-N-acetylglucosamine in the lysosome. beta-N-acetylhexosaminidase, lysosomal, encoded by (HEXB) or (HEXA) or (HEXA and HEXB).
- 2 H2O + (alpha-D-mannosyl)2-beta-D-mannosyl-N-acetylglucosamine -> 2 D-Mannose + beta-1,4-mannose-N-acetylglucosamine in the lysosome. alpha-mannosidase, lysosomal, encoded by MAN2B1.
- H2O + beta-1,4-mannose-N-acetylglucosamine -> N-Acetyl-D-glucosamine + D-Mannose in the lysosome. beta-mannosidase, lysosomal, encoded by MANBA.
- H2O + n2m2nmasn (w/o peptide linkage) -> N-Acetyl-D-glucosamine + reducing GlcNAc removed form of n2m2nmasn (w/o peptide) in the cytosol. endo-beta-N-acetylglucosaminidase, encoded by ENGASE.
- H2O + PA6 -> L-Fucose + de-Fuc form of PA6 in the extracellular space. alpha-fucosidase, extracellular, encoded by FUCA2.
- H2O + PA6 -> L-Fucose + de-Fuc form of PA6 in the lysosome. alpha-fucosidase, lysosomal, encoded by FUCA1.
- H2O + de-Fuc form of PA6 -> protein-linked asparagine residue (N-glycosylation site) + de-Fuc form of PA6 (w/o peptide linkage) in the lysosome. glycosylasparaginase, lysosomal, encoded by AGA.
- H2O + de-Fuc form of PA6 (w/o peptide linkage) -> N-Acetyl-D-glucosamine + de-Fuc, reducing GlcNAc removed form of PA6 (w/o peptide linkage) in the lysosome. endo-beta-N-acetylglucosaminidase, lysosomal, no gene assigned.
- 2 H2O + de-Fuc, reducing GlcNAc removed form of PA6 (w/o peptide linkage) -> 2 N-Acetylneuraminate + de-Fuc, reducing GlcNAc removed, de-Sia form of PA6 (w/o peptide linkage) in the lysosome. sialidase, lysosomal, encoded by (CTSA) and (GLB1) and (GALNS) and (NEU1).
- 2 H2O + de-Fuc, reducing GlcNAc removed, de-Sia form of PA6 (w/o peptide linkage) -> 2 D-Galactose + de-Fuc, reducing GlcNAc removed, de-Sia, de-Gal form of PA6 (w/o peptide linkage) in the lysosome. beta-galactosidase, lysosomal, encoded by (CTSA) and (GLB1) and (GALNS) and (NEU1) or (CTSA) and (GLB1).
- 2 H2O + de-Fuc, reducing GlcNAc removed, de-Sia, de-Gal form of PA6 (w/o peptide linkage) -> 2 N-Acetyl-D-glucosamine + (alpha-D-mannosyl)2-beta-D-mannosyl-N-acetylglucosamine in the lysosome. beta-N-acetylhexosaminidase, lysosomal, encoded by (HEXA) or (HEXB) or (HEXA and HEXB).

Subsystem: N-Glycan Degradation